Reactions with no subsystem in Bacteroides thetaiotaomicron
Subsystem of Bacteroides thetaiotaomicron 7330 (maitevs/proyecto_redes), a genome-scale metabolic model of Bacteroides thetaiotaomicron. It holds 11 reactions and 15 genes.

1. Formamidopyrimidine Nucleoside Triphosphate 7, 8-8, 9-Dihydrolase (r0775), EC 3.5.4.16
   H2O + Formamidopyrimidine nucleoside triphosphate -> Formate + H+ + 2,5-Diaminopyrimidine nucleoside triphosphate  (cytosol)
   Genes: Bacteroides_thetaiotaomicron_7330__.RAST.CDS.530

2. Amidase (AMID5), EC 3.5.1.4
   Acrylamide + H2O -> Acrylate + Ammonium  (cytosol)
   Genes: Bacteroides_thetaiotaomicron_7330__.RAST.CDS.2584

3. 2-oxoglutarate synthase (rev) (OOR2r)
   CO2 + Reduced-Ferredoxin + Succinyl-CoA <-> 2-Oxoglutarate + CoA + Oxidized-Ferredoxin + H+  (cytosol)
   Genes: (Bacteroides_thetaiotaomicron_7330__.RAST.CDS.3137 or Bacteroides_thetaiotaomicron_7330__.RAST.CDS.246) or Bacteroides_thetaiotaomicron_7330__.RAST.CDS.3140 or (Bacteroides_thetaiotaomicron_7330__.RAST.CDS.245 or Bacteroides_thetaiotaomicron_7330__.RAST.CDS.3139) or Bacteroides_thetaiotaomicron_7330__.RAST.CDS.3136

4. Isocitrate:NADP+ Oxidoreductase (Decarboxylating) Ec:1.1.1.42 (r0422)
   Isocitrate + NADP+ <-> H+ + Oxalosuccinate + NADPH  (cytosol)
   Genes: Bacteroides_thetaiotaomicron_7330__.RAST.CDS.992

5. Oxalosuccinate:NADP+ Oxidoreductase (Decarboxylating) Ec:1.1.1.42 (r0082)
   H+ + Oxalosuccinate -> 2-Oxoglutarate + CO2  (cytosol)
   Genes: Bacteroides_thetaiotaomicron_7330__.RAST.CDS.992

6. ATP:(R)-Glycerate 3-Phosphotransferase Ec:2.7.1.31 (r0339)
   ATP-energy + D-glycerate -> 3-Phospho-D-glycerate + ADP + H+  (cytosol)
   Genes: Bacteroides_thetaiotaomicron_7330__.RAST.CDS.1845

7. 4-carboxymuconolactone decarboxylase (CMLDC), EC 4.1.1.44
   2-Carboxy-2,5-dihydro-5-oxofuran-2-acetate + H+ -> 5-Oxo-4,5-dihydrofuran-2-acetate + CO2  (cytosol)
   Genes: Bacteroides_thetaiotaomicron_7330__.RAST.CDS.1894

8. NADPH protein-disulfide oxidoreductase (PRODTHLOX)
   NADP+ + Protein dithiol <-> H+ + NADPH + Protein disulfide  (cytosol)
   Genes: Bacteroides_thetaiotaomicron_7330__.RAST.CDS.3271

9. Bio1 (bio1)
   0.0030965 10-Formyltetrahydrofolate + 0.0030965 2-Demethylmenaquinone 8 + 0.0030965 5-Methyltetrahydrofolate + 0.0030965 Acyl carrier protein + 0.025011 Peptidoglycan polymer (n subunits) + 0.0030965 Adenosylcobalamin + 0.42793 L-alanine + 0.0030965 S-Adenosyl-L-methionine + 0.2467 L-arginine + 0.20083 L-asparagine + 0.20083 L-aspartate + 40.1102 ATP-energy + 0.0030965 Calcium(2+) + 0.0030965 Chloride + 0.010648 Cardiolipin (tetraoctadecanoyl, n-C18:0) + 0.010648 Cardiolipin (14-methyl-hexadecanoyl, anteiso-C17) + 0.010648 Cardiolipin (15-methyl-hexadecanoyl, iso-C17) + 0.0030965 CoA + 0.0030965 Co2+ + 0.025011 Core oligosaccharide lipid A + 0.084104 CTP + 0.0030965 Cu2+ + 0.076147 L-cysteine + 0.018364 DATP + 0.01368 DCTP + 0.01368 DGTP + DNA replication + 0.02504 DTDP-L-rhamnose + 0.018364 DTTP + 0.0030965 FAD + 0.0030965 Fe2+ + 0.0030965 Fe3+ + 0.21909 L-glutamine + 0.21909 L-glutamate + 0.50987 Glycine + 0.0030965 Reduced glutathione + 0.13541 GTP + 35.5403 H2O + 0.079264 L-histidine + 0.2418 L-isoleucine + 0.0030965 Potassium + 0.02504 KDO(2)-lipid IV(A) with laurate + 0.37539 L-leucine + 0.28544 L-lysine + 0.1278 L-methionine + 0.0030965 Magnesium (Mg2+) + 0.0030965 Mn2+ + 0.0030965 Menaquinone 8 + 0.0030965 NAD+ + 0.0030965 NADP+ + 0.010648 Phosphatidylethanolamine (dioctadecanoyl, n-C18:0) + 0.010648 peai17 + 0.010648 pei17 + 0.010648 Phosphatidylglycerol (dioctadecanoyl, n-C18:0) + 0.010648 Phosphatidylglycerol (14-methyl-hexadecanoyl, anteiso-C17) + 0.010648 Phosphatidylglycerol (15-methyl-hexadecanoyl, iso-C17) + 0.15452 L-phenylalanine + 0.0030965 Protoheme + 0.18435 L-proline + Protein biosynthesis + 0.0030965 Putrescine + 0.0030965 Pyridoxal 5-phosphate + 0.0030965 Ubiquinone-8 + 0.0030965 Riboflavin + RNA transcription + 0.17946 L-serine + 0.0030965 Siroheme + 0.0030965 Sulfate + 0.0030965 Spermidine + 0.0030965 5,6,7,8-Tetrahydrofolate + 0.0030965 Thiamine diphosphate + 0.21107 L-threonine + 0.047202 L-tryptophan + 0.12068 L-tyrosine + 0.025011 Undecaprenyl diphosphate + 0.090832 UTP + 0.35223 L-valine + 0.0030965 Zinc -> 0.025011 Peptidoglycan polymer (n-1 subunits) + 40 ADP + 0.0030965 Apoprotein [Acyl Carrier Protein] + Produced biomass + 0.0030965 Cobinamide + 0.0030965 5,6-Dimethylbenzimidazole + 40 H+ + 39.9969 phosphate + 0.48461 Diphosphate  (cytosol)

10. O-Acetyl-L-homoserine acetate-lyase (AHSERL3)
   O-Acetyl-L-homoserine + Reduced thioredoxin + Thiosulfate(2-) <-> Acetate + H+ + L-homocysteine + Sulfite + Oxidized thioredoxin  (cytosol)
   Genes: Bacteroides_thetaiotaomicron_7330__.RAST.CDS.710 or Bacteroides_thetaiotaomicron_7330__.RAST.CDS.1116

11. Peptide-methionine thioredoxin-disulfide S-oxidoreductase (TRDOXOX)
   H2O + Peptide-L-methionine + Oxidized thioredoxin <-> Peptide-L-methionine (R)-S-oxide + Reduced thioredoxin  (cytosol)
   Genes: Bacteroides_thetaiotaomicron_7330__.RAST.CDS.4498